A KEGG organism pathway
Organism: Clarias gariepinus (North African catfish) (Eukaryotes > Animals > Fishes > Siluriformes) (part 12 of 12)
Projected from a reference pathway through KEGG orthologs, so not all of it need apply to this organism.

## Further reactions
* trans-3-Chloroacrylic acid <=> trans-3-Chloroallyl aldehyde. trans-3-Chloroallyl aldehyde + H2O <=> trans-3-Chloroacrylic acid + 2 H+ (R05237, EC 1.2.1.3). Catalysed by aldehyde dehydrogenase (NAD+): aldh3a2b, 128509103, aldh3a2a, 128533737, aldh16a1.
* trans-3-Chloroallyl aldehyde <=> trans-3-Chloro-2-propene-1-ol. trans-3-Chloro-2-propene-1-ol + NAD+ <=> trans-3-Chloroallyl aldehyde + NADH + H+ (R05233, EC 1.1.1.1). Catalysed by S-(hydroxymethyl)glutathione dehydrogenase / alcohol dehydrogenase: 128531489.
* cis-3-Chloroacrylic acid <=> cis-3-Chloroallyl aldehyde. cis-3-Chloroallyl aldehyde + H2O <=> cis-3-Chloroacrylic acid + 2 H+ (R05238, EC 1.2.1.3). Catalysed by aldehyde dehydrogenase (NAD+): aldh3a2b, 128509103, aldh3a2a, 128533737, aldh16a1.
* cis-3-Chloroallyl aldehyde <=> cis-3-Chloro-2-propene-1-ol. cis-3-Chloro-2-propene-1-ol + NAD+ <=> cis-3-Chloroallyl aldehyde + NADH + H+ (R05234, EC 1.1.1.1). Catalysed by S-(hydroxymethyl)glutathione dehydrogenase / alcohol dehydrogenase: 128531489.
* Chloroacetic acid <=> Chloroacetaldehyde. Chloroacetaldehyde + NAD+ + H2O <=> Chloroacetic acid + NADH + H+ (R05286, EC 1.2.1.3). Catalysed by aldehyde dehydrogenase (NAD+): aldh3a2b, 128509103, aldh3a2a, 128533737, aldh16a1.
* cis-2-Chloro-4-carboxymethylenebut-2-en-1,4-olide <=> 2-Chloromaleylacetate. cis-2-Chloro-4-carboxymethylenebut-2-en-1,4-olide + H2O <=> 2-Chloromaleylacetate (R05511, EC 3.1.1.45). Catalysed by carboxymethylenebutenolidase: cmbl.
* Reduced riboflavin <=> Riboflavin. Reduced riboflavin + NADP+ <=> Riboflavin + NADPH + H+ (R05707, EC 1.5.1.30). Catalysed by biliverdin reductase / flavin reductase: blvrb.
* 1-Phosphatidyl-1D-myo-inositol 3,5-bisphosphate <=> 1-Phosphatidyl-1D-myo-inositol 3-phosphate. ATP + 1-Phosphatidyl-1D-myo-inositol 3-phosphate <=> ADP + 1-Phosphatidyl-1D-myo-inositol 3,5-bisphosphate (R05802, EC 2.7.1.150). Catalysed by 1-phosphatidylinositol-3-phosphate 5-kinase: pikfyve (128523950).
* GT1aalpha <=> GD1a. CMP-N-acetylneuraminate + GD1a <=> CMP + GT1aalpha (R05945). Catalysed by N-acetylgalactosaminide alpha-2,6-sialyltransferase (sialyltransferase 7F): st6galnac6 (128507551).
* GQ1balpha <=> GT1b. CMP-N-acetylneuraminate + GT1b <=> CMP + GQ1balpha (R05951). Catalysed by N-acetylgalactosaminide alpha-2,6-sialyltransferase (sialyltransferase 7F): st6galnac6.
* GD1a <=> GM1b. CMP-N-acetylneuraminate + GM1b <=> CMP + GD1a (R05959, EC 2.4.3.7). Catalysed by N-acetylgalactosaminide alpha-2,6-sialyltransferase (sialyltransferase 7C): st6galnac3; N-acetylgalactosaminide alpha-2,6-sialyltransferase (sialyltransferase 7D): st6galnac4; N-acetylgalactosaminide alpha-2,6-sialyltransferase (sialyltransferase 7E): st6galnac5a (128526692); N-acetylgalactosaminide alpha-2,6-sialyltransferase (sialyltransferase 7F): st6galnac6.
* Forssman antigen <=> Globoside. UDP-N-acetyl-D-galactosamine + Globoside <=> UDP + Forssman antigen (R05965, EC 2.4.1.88). Catalysed by globoside alpha-N-acetylgalactosaminyltransferase: 128511785.
* Sialyl-3-paragloboside <=> IV3NeuAc,III3Fuc-nLc4Cer. GDP-L-fucose + Sialyl-3-paragloboside <=> GDP + IV3NeuAc,III3Fuc-nLc4Cer (R06075, EC 2.4.1.-). Catalysed by galactoside alpha-1,3-fucosyltransferase 7: fut7 (128507640).
* L-Allothreonine <=> Glycine. L-Allothreonine <=> Glycine + Acetaldehyde (R06171, EC 4.1.2.48). Catalysed by threonine aldolase: tha1.
* 20-HETE <=> Arachidonate. Arachidonate + [Reduced NADPH---hemoprotein reductase] + Oxygen <=> 20-HETE + [Oxidized NADPH---hemoprotein reductase] + H2O (R07041, EC 1.14.14.80). Catalysed by long-chain fatty acid omega-monooxygenase: cyp2u1 (128517027).
* 15(S)-HPETE <=> (15S)-15-Hydroxy-5,8,11-cis-13-trans-eicosatetraenoate. 2 Glutathione + 15(S)-HPETE <=> Glutathione disulfide + (15S)-15-Hydroxy-5,8,11-cis-13-trans-eicosatetraenoate + H2O (R07035, EC 1.11.1.12). Catalysed by phospholipid-hydroperoxide glutathione peroxidase: gpx4b.
* 19(S)-HETE <=> Arachidonate. Arachidonate + [Reduced NADPH---hemoprotein reductase] + Oxygen <=> 19(S)-HETE + [Oxidized NADPH---hemoprotein reductase] + H2O (R07046, EC 1.14.14.80). Catalysed by long-chain fatty acid omega-monooxygenase: cyp2u1.
* 1-(1-Alkenyl)-sn-glycero-3-phosphoethanolamine <=> O-1-Alk-1-enyl-2-acyl-sn-glycero-3-phosphoethanolamine. O-1-Alk-1-enyl-2-acyl-sn-glycero-3-phosphoethanolamine + H2O <=> 1-(1-Alkenyl)-sn-glycero-3-phosphoethanolamine + Carboxylate (R07379, EC 3.1.1.4). Catalysed by secretory phospholipase A2: 128505491, 128518332, 128518704, 128528841, 128530630; phospholipase B1, membrane-associated: 128535489; cytosolic phospholipase A2: pla2g4ab, pla2g4aa, 128535351, 128535716, 128535721, 128536208; calcium-independent phospholipase A2: pla2g6.
* 1-(1-Alkenyl)-sn-glycero-3-phosphoethanolamine <=> 1-(1-Alkenyl)-sn-glycerol. 1-(1-Alkenyl)-sn-glycero-3-phosphoethanolamine + H2O <=> 1-(1-Alkenyl)-sn-glycerol + Ethanolamine phosphate (R07380, EC 3.1.4.-). Catalysed by ectonucleotide pyrophosphatase/phosphodiesterase family member 6: enpp6 (128531474).
* 1-(1-Alkenyl)-sn-glycero-3-phosphoethanolamine <=> 1-(1-Alkenyl)-sn-glycero-3-phosphate. 1-(1-Alkenyl)-sn-glycero-3-phosphoethanolamine + H2O <=> 1-(1-Alkenyl)-sn-glycero-3-phosphate + Ethanolamine (R07388, EC 3.1.4.39). Catalysed by ectonucleotide pyrophosphatase/phosphodiesterase family member 2: enpp2l (128507468), enpp2 (128520890); lysophospholipase D: gdpd1 (128533193), gdpd3b (128540879), gdpd3a (128544634).
* 4-Fluoromuconolactone <=> 2-Maleylacetate. 4-Fluoromuconolactone + H2O <=> 2-Maleylacetate + Hydrofluoric acid (R08121, EC 3.1.1.45). Catalysed by carboxymethylenebutenolidase: cmbl.
* 9-cis-Retinol <=> 9-cis-Retinal. 9-cis-Retinol + NAD+ <=> 9-cis-Retinal + NADH + H+ (R08382, EC 1.1.1.315). Catalysed by 11-cis-retinol dehydrogenase / 3alpha-hydroxysteroid dehydrogenase: rdh5.
* 9-cis-Retinal <=> 9-cis-Retinoic acid. 9-cis-Retinal + Oxygen + H2O <=> 9-cis-Retinoic acid + Hydrogen peroxide (R08384, EC 1.2.3.1). Catalysed by aldehyde oxidase: aox6.
* 9-cis-Retinal <=> 9-cis-Retinoic acid. 9-cis-Retinal + NAD+ + H2O <=> 9-cis-Retinoic acid + NADH + H+ (R08385, EC 1.2.1.36). Catalysed by retinal dehydrogenase: aldh1a2, aldh1a3.
* 9-cis-Retinol <=> 9-cis-Retinal. 9-cis-Retinol + NADP+ <=> 9-cis-Retinal + NADPH + H+ (R08383, EC 1.1.1.-). Catalysed by dehydrogenase/reductase SDR family member 4: dhrs4; retinol dehydrogenase 12: crdh, rdh12l, crdhl, si:dkey-94e7.2, rdh12.
* N-Acetyl-D-galactosamine <=> N-Acetyl-alpha-D-galactosamine 1-phosphate. N-Acetyl-D-galactosamine + ATP <=> N-Acetyl-alpha-D-galactosamine 1-phosphate + ADP (R08967, EC 2.7.1.157). Catalysed by N-acetylgalactosamine kinase: galk2 (128506732).
* Links Long-chain acyl-CoA and CoA. Long-chain acyl-CoA + H2O <=> Long-chain fatty acid + CoA (R09450, EC 3.1.2.2). Catalysed by acyl-coenzyme A thioesterase 1/2/4: 128510711, 128543402; acyl-coenzyme A thioesterase THEM4: them4 (128520521); acyl-coenzyme A thioesterase 7: acot7; acyl-coenzyme A thioesterase MBLAC2: mblac2 (128508949).
* FADH2 <=> FAD. FAD + NADPH + H+ <=> FADH2 + NADP+ (R09520, EC 1.5.1.30). Catalysed by biliverdin reductase / flavin reductase: blvrb.
* Phosphatidylinositol-3,4,5-trisphosphate <=> 1-Phosphatidyl-1D-myo-inositol 3,4-bisphosphate. Phosphatidylinositol-3,4,5-trisphosphate + H2O <=> 1-Phosphatidyl-1D-myo-inositol 3,4-bisphosphate + Orthophosphate (R09827, EC 3.1.3.36, 3.1.3.86). Catalysed by inositol polyphosphate 5-phosphatase INPP5B/F: inpp5b, ocrl; phosphatidylinositol-3,4,5-trisphosphate 5-phosphatase 1: inpp5d (128526556); phosphatidylinositol-3,4,5-trisphosphate 5-phosphatase 2: inppl1b (128531914), inppl1a (128533132); inositol polyphosphate 5-phosphatase INPP5E: inpp5e; synaptojanin: synj1.
* Leukotriene C4 <=> Leukotriene D4. Leukotriene C4 + H2O <=> Leukotriene D4 + L-Glutamate (R09875, EC 3.4.19.14). Catalysed by gamma-glutamyltranspeptidase / glutathione hydrolase / leukotriene-C4 hydrolase: 128530159, ggt1b.
* 2,3-Epoxymenaquinone <=> Menaquinol. 2,3-Epoxymenaquinone + Gla protein + H2O <=> Menaquinol + Gla protein precursor + CO2 + Oxygen (R09991, EC 4.1.1.90). Catalysed by vitamin K-dependent gamma-carboxylase: ggcx.
* 2,3-Epoxymenaquinone <=> Menaquinone. 2,3-Epoxymenaquinone + Dithiothreitol <=> Menaquinone + Oxidized dithiothreitol + H2O (R09992, EC 1.17.4.4). Catalysed by vitamin-K-epoxide reductase (warfarin-sensitive): vkorc1l1, vkorc1.
* Linamarin <=> Acetone cyanohydrin. Linamarin + H2O <=> Acetone cyanohydrin + beta-D-Glucose (R10040, EC 3.2.1.21). Catalysed by beta-glucosidase: gba3.
* N-Acetylaspartylglutamate <=> N-Acetyl-L-aspartate. ATP + N-Acetyl-L-aspartate + L-Glutamate <=> ADP + Orthophosphate + N-Acetylaspartylglutamate (R10678, EC 6.3.2.41). Catalysed by beta-citrylglutamate/N-acetylaspartylglutamate synthase: rimkla.
* Very-long-chain (3R)-3-hydroxyacyl-CoA <=> Very-long-chain 3-oxoacyl-CoA. Very-long-chain (3R)-3-hydroxyacyl-CoA + NADP+ <=> Very-long-chain 3-oxoacyl-CoA + NADPH + H+ (R10826, EC 1.1.1.330). Catalysed by 17beta-estradiol 17-dehydrogenase / very-long-chain 3-oxoacyl-CoA reductase: hsd17b12a, hsd20b2, hsd17b12b.
* Very-long-chain (3R)-3-hydroxyacyl-CoA <=> Very-long-chain trans-2,3-dehydroacyl-CoA. Very-long-chain (3R)-3-hydroxyacyl-CoA <=> Very-long-chain trans-2,3-dehydroacyl-CoA + H2O (R10827, EC 4.2.1.134). Catalysed by very-long-chain (3R)-3-hydroxyacyl-CoA dehydratase: hacd2 (128524472), hacd4 (128524915), hacd1 (128526758), hacd3 (128527862), 128543115.
* 1-Phosphatidyl-1D-myo-inositol 3,5-bisphosphate <=> 1-Phosphatidyl-1D-myo-inositol 5-phosphate. 1-Phosphatidyl-1D-myo-inositol 3,5-bisphosphate + H2O <=> 1-Phosphatidyl-1D-myo-inositol 5-phosphate + Orthophosphate (R10928, EC 3.1.3.95). Catalysed by myotubularin: mtm1; myotubularin-related protein 1/2: mtmr1b (128508063), 128511957, mtmr2 (128517093), mtmr1a (128527179); myotubularin-related protein 3/4: 128511909, mtmr4 (128511988); myotubularin-related protein 6/7/8: mtmr7b (128508867), mtmr8 (128512554), mtmr6 (128513798), mtmr7a (128531756); myotubularin-related protein 14: mtmr14 (128526576).
* 1-Phosphatidyl-1D-myo-inositol 5-phosphate <=> 1-Phosphatidyl-D-myo-inositol 4,5-bisphosphate. ATP + 1-Phosphatidyl-1D-myo-inositol 5-phosphate <=> ADP + 1-Phosphatidyl-D-myo-inositol 4,5-bisphosphate (R05803, EC 2.7.1.149). Catalysed by 1-phosphatidylinositol-5-phosphate 4-kinase: pip4k2ca (128510272), pip4k2cb (128511370), pip4k2ab (128512977), pip4k2aa (128514181).
* (S)-2-Aminobutanoate <=> 2-Oxobutanoate. (S)-2-Aminobutanoate + 2-Oxoglutarate <=> 2-Oxobutanoate + L-Glutamate (R10991, EC 2.6.1.42). Catalysed by branched-chain amino acid aminotransferase: bcat1, bcat2.
* (S)-2-Aminobutanoate <=> 2-Oxobutanoate. L-Alanine + 2-Oxobutanoate <=> Pyruvate + (S)-2-Aminobutanoate (R10992, EC 2.6.1.44). Catalysed by alanine-glyoxylate transaminase / (R)-3-amino-2-methylpropionate-pyruvate transaminase: agxt2.
* (S)-2-Aminobutanoate <=> gamma-L-Glutamyl-L-2-aminobutyrate. ATP + L-Glutamate + (S)-2-Aminobutanoate <=> ADP + Orthophosphate + gamma-L-Glutamyl-L-2-aminobutyrate (R10993, EC 6.3.2.2). Catalysed by glutamate---cysteine ligase regulatory subunit: gclm.
* gamma-L-Glutamyl-L-2-aminobutyrate <=> Ophthalmate. ATP + gamma-L-Glutamyl-L-2-aminobutyrate + Glycine <=> ADP + Orthophosphate + Ophthalmate (R10994, EC 6.3.2.3). Catalysed by glutathione synthase: gss.
* 1-Phosphatidyl-1D-myo-inositol 3,5-bisphosphate <=> 1-Phosphatidyl-1D-myo-inositol 3-phosphate. 1-Phosphatidyl-1D-myo-inositol 3,5-bisphosphate + H2O <=> 1-Phosphatidyl-1D-myo-inositol 3-phosphate + Orthophosphate (R12124, EC 3.1.3.-). Catalysed by phosphatidylinositol 3,5-bisphosphate 5-phosphatase: fig4a (128508265).
* Polyprenol <=> Dolichol. Dolichol + NADP+ <=> Polyprenol + NADPH + H+ (R12299, EC 1.3.1.94). Catalysed by 3-oxo-5-alpha-steroid 4-dehydrogenase 3 / polyprenol reductase: srd5a3.
* Dolichol <=> Dolichyl phosphate. CTP + Dolichol <=> CDP + Dolichyl phosphate (R01018, EC 2.7.1.108). Catalysed by dolichol kinase: dolk (128507418).
* Dolichol <=> Dolichal. Dolichol + NADP+ <=> Dolichal + NADPH + H+ (R13403, EC 1.1.1.441). Catalysed by polyprenol dehydrogenase [NAD(P)H]: dhrsx (128507095), 128524435.
* Dolichal <=> ditrans,polycis-Polyprenal. Dolichal + NADP+ <=> ditrans,polycis-Polyprenal + NADPH + H+ (R13444, EC 1.3.1.94). Catalysed by 3-oxo-5-alpha-steroid 4-dehydrogenase 3 / polyprenol reductase: srd5a3.
* C22972 <=> C22966 + Hexadecanoic acid. C22972 + H2O <=> C22966 + Hexadecanoic acid (R12687, EC 3.-.-.-). Catalysed by GPI inositol-deacylase: pgap1.
* C22966 <=> C22967. C22966 + H2O <=> C22967 + Unsaturated fatty acid (R13395, EC 3.1.1.-). Catalysed by post-GPI attachment to proteins factor 3: pgap3.
* Daidzin <=> Daidzein. Daidzin + H2O <=> Daidzein + beta-D-Glucose (R13051, EC 3.2.1.21). Catalysed by beta-glucosidase: gba3.
* (GlcN)1 (Man)3 (EtN)2 (P)2 (protein)1 (Ino-P)1 <=> (GalNAc)1 (GlcN)1 (Man)3 (EtN)2 (P)2 (protein)1 (Ino-P)1. UDP-N-acetyl-D-galactosamine + G13046 <=> UDP + G13350 (R13390). Catalysed by post-GPI attachment to proteins factor 4: pgap4 (128519293).
* (GalNAc)1 (GlcN)1 (Man)3 (EtN)2 (P)2 (protein)1 (Ino-P)1 <=> (Gal)1 (GalNAc)1 (GlcN)1 (Man)3 (EtN)2 (P)2 (protein)1 (Ino-P)1. UDP-D-galactose + G13350 <=> UDP + G13351 (R13391, EC 2.4.1.62). Catalysed by ganglioside galactosyltransferase: b3galt4.
* Polyprenol <=> ditrans,polycis-Polyprenal. Polyprenol + NAD+ <=> ditrans,polycis-Polyprenal + NADH + H+ (R13402, EC 1.1.1.441). Catalysed by polyprenol dehydrogenase [NAD(P)H]: dhrsx, 128524435.
* Acyl-[acyl-carrier protein] + Malonyl-[acyl-carrier protein] <=> 3-Oxoacyl-[acyl-carrier protein] + CO2 + Acyl-carrier protein (R02768, EC 2.3.1.179). Catalysed by 3-oxoacyl-[acyl-carrier-protein] synthase II: oxsm.

## Other genes on the map
* 128512079: ubiquinol-cytochrome c reductase cytochrome b subunit [K00412]
* CYTB (25103345): ubiquinol-cytochrome c reductase cytochrome b subunit [K00412]
* cyc1 (128529756): ubiquinol-cytochrome c reductase cytochrome c1 subunit [K00413]
* uqcrc1 (128527232): ubiquinol-cytochrome c reductase core subunit 1 [K00414]
* uqcrc2b (128541721): ubiquinol-cytochrome c reductase core subunit 2 [K00415]
* uqcrh (128526805): ubiquinol-cytochrome c reductase subunit 6 [K00416]
* uqcrq (128532034): ubiquinol-cytochrome c reductase subunit 8 [K00418]
* uqcr10 (128507736): ubiquinol-cytochrome c reductase subunit 9 [K00419]
* uqcr11 (128513151): ubiquinol-cytochrome c reductase subunit 10 [K00420]
* b3gat1a (128527445): galactosylgalactosylxylosylprotein 3-beta-glucuronosyltransferase 1 [K00735; EC 2.4.1.135]
* b3gat1b (128545371): galactosylgalactosylxylosylprotein 3-beta-glucuronosyltransferase 1 [K00735; EC 2.4.1.135]
* st6gal2a (128523964): beta-galactoside alpha-2,6-sialyltransferase (sialyltransferase 2) [K00779; EC 2.4.3.1]
* st6gal2b (128526579): beta-galactoside alpha-2,6-sialyltransferase (sialyltransferase 2) [K00779; EC 2.4.3.1]
* 128514132: H+/K+-exchanging ATPase subunit alpha [K01542; EC 7.2.2.19]
* 128506476: H+/K+-exchanging ATPase subunit beta [K01543; EC 7.2.2.19]
* glcea (128512097): heparosan-N-sulfate-glucuronate 5-epimerase [K01793; EC 5.1.3.17]
* glceb (128519023): heparosan-N-sulfate-glucuronate 5-epimerase [K01793; EC 5.1.3.17]
* ATP8 (25103339): F-type H+-transporting ATPase subunit 8 [K02125]
* ATP6 (25103314): F-type H+-transporting ATPase subunit a [K02126]
* atp5pb (128529785): F-type H+-transporting ATPase subunit b [K02127]
* atp5mc3a (128524710): F-type H+-transporting ATPase subunit c [K02128]
* atp5mc3b (128527230): F-type H+-transporting ATPase subunit c [K02128]
* atp5mc1 (128545087): F-type H+-transporting ATPase subunit c [K02128]
* atp5meb (128508937): F-type H+-transporting ATPase subunit e [K02129]
* 128510199: F-type H+-transporting ATPase subunit f [K02130]
* atp5mf (128519369): F-type H+-transporting ATPase subunit f [K02130]
* atp5pf (128506252): F-type H+-transporting ATPase subunit 6 [K02131]
* atp5f1a (128507986): F-type H+-transporting ATPase subunit alpha [K02132]
* atp5f1b (128542710): F-type H+-transporting ATPase subunit beta [K02133; EC 7.1.2.2]
* atp5f1d (128542671): F-type H+-transporting ATPase subunit delta [K02134]
* atp5f1e (128527027): F-type H+-transporting ATPase subunit epsilon [K02135]
* 128534424: F-type H+-transporting ATPase subunit gamma [K02136]
* atp5po (128523781): F-type H+-transporting ATPase subunit O [K02137]
* atp5pd (128544112): F-type H+-transporting ATPase subunit d [K02138]
* atp5mg (128512600): F-type H+-transporting ATPase subunit g [K02140]
* atp6v1h (128519277): V-type H+-transporting ATPase subunit H [K02144]
* atp6v1ab (128514294): V-type H+-transporting ATPase subunit A [K02145; EC 7.1.2.2]
* atp6v0d1 (128519469): V-type H+-transporting ATPase subunit d [K02146]
* atp6v1b2b (128505692): V-type H+-transporting ATPase subunit B [K02147]
* atp6v1b2a (128535612): V-type H+-transporting ATPase subunit B [K02147]
* atp6v1c1a (128514447): V-type H+-transporting ATPase subunit C [K02148]
* atp6v1c1b (128516097): V-type H+-transporting ATPase subunit C [K02148]
* atp6v1c2 (128535497): V-type H+-transporting ATPase subunit C [K02148]
* atp6v1d (128514657): V-type H+-transporting ATPase subunit D [K02149]
* atp6v1e1a (128531522): V-type H+-transporting ATPase subunit E [K02150]
* atp6v1e1b (128533968): V-type H+-transporting ATPase subunit E [K02150]
* atp6v1f (128534334): V-type H+-transporting ATPase subunit F [K02151]
* atp6v1g1 (128511779): V-type H+-transporting ATPase subunit G [K02152]
* atp6v0e1 (128506624): V-type H+-transporting ATPase subunit e [K02153]
* atp6v0e2 (128512767): V-type H+-transporting ATPase subunit e [K02153]
* atp6v0a2a (128505461): V-type H+-transporting ATPase subunit a [K02154]
* atp6v0a2b (128509258): V-type H+-transporting ATPase subunit a [K02154]
* atp6v0a1b (128514441): V-type H+-transporting ATPase subunit a [K02154]
* tcirg1b (128531543): V-type H+-transporting ATPase subunit a [K02154]
* atp6v0a1a (128544345): V-type H+-transporting ATPase subunit a [K02154]
* atp6v0cb (128520397): V-type H+-transporting ATPase 16kDa proteolipid subunit [K02155]
* atp6v0ca (128545018): V-type H+-transporting ATPase 16kDa proteolipid subunit [K02155]
* COX1 (25103336): cytochrome c oxidase subunit 1 [K02256; EC 7.1.1.9]
* cox11 (128541459): cytochrome c oxidase assembly protein subunit 11 [K02258]
* 128524437: cytochrome c oxidase assembly protein subunit 17 [K02260]
* COX3 (25103315): cytochrome c oxidase subunit 3 [K02262]
* 128510462: cytochrome c oxidase subunit 4 isoform 2, mitochondrial isoform X1 [K02263]
* 128514173: cytochrome c oxidase subunit 4 isoform 1, mitochondrial [K02263]
* 128520491: cytochrome c oxidase subunit 6B1 [K02267]
* 128520555: cytochrome c oxidase subunit 6B1 [K02267]
* 128526109: cytochrome c oxidase subunit 6c [K02268]
* 128508050: cytochrome c oxidase subunit 7b [K02271]
* 128509009: cytochrome c oxidase subunit 7c [K02272]
* 128507257: cytochrome c oxidase subunit 8 [K02273]
* si:dkey-85n7.8 (128515331): cytochrome c oxidase subunit 8 [K02273]
* 128531471: cytochrome c oxidase subunit 8 [K02273]
* fuom (128528480): L-fucose mutarotase [K02431; EC 5.1.3.29]
* ndst1b (128507462): heparan sulfate N-deacetylase/N-sulfotransferase NDST1 [K02576; EC 3.5.1.-, 2.8.2.8]
* ndst1a (128515321): heparan sulfate N-deacetylase/N-sulfotransferase NDST1 [K02576; EC 3.5.1.-, 2.8.2.8]
* ndst2a (128528601): heparan sulfate N-deacetylase/N-sulfotransferase NDST2 [K02577; EC 3.5.1.-, 2.8.2.8]
* ndst2b (128541109): heparan sulfate N-deacetylase/N-sulfotransferase NDST2 [K02577; EC 3.5.1.-, 2.8.2.8]
* ndst3 (128508592): heparan sulfate N-deacetylase/N-sulfotransferase NDST4 [K02579; EC 3.5.1.-, 2.8.2.8]
* slc33a1 (128528357): MFS transporter, PAT family, solute carrier family 33 (acetyl-CoA transportor), member 1 [K03372; EC 2.3.1.-]
* atp6v0b (128529260): V-type H+-transporting ATPase 21kDa proteolipid subunit [K03661]
* atp6ap1a (128510583): V-type H+-transporting ATPase S1 subunit [K03662]
* atp6ap1b (128510590): V-type H+-transporting ATPase S1 subunit [K03662]
* ndufs4 (128508993): NADH dehydrogenase (ubiquinone) Fe-S protein 4 [K03937]
* ndufs5 (128519195): NADH dehydrogenase (ubiquinone) Fe-S protein 5 [K03938]
* ndufs6 (128515663): NADH dehydrogenase (ubiquinone) Fe-S protein 6 [K03939]
* ndufa1 (128531954): NADH dehydrogenase (ubiquinone) 1 alpha subcomplex subunit 1 [K03945]
* ndufa2 (128507323): NADH dehydrogenase (ubiquinone) 1 alpha subcomplex subunit 2 [K03946]
* ndufa3 (128520693): NADH dehydrogenase (ubiquinone) 1 alpha subcomplex subunit 3 [K03947]
* ndufa4l2a (128530519): NADH dehydrogenase (ubiquinone) 1 alpha subcomplex subunit 4 [K03948]
* coxfa4a (128545120): NADH dehydrogenase (ubiquinone) 1 alpha subcomplex subunit 4 [K03948]
* ndufa5 (128534172): NADH dehydrogenase (ubiquinone) 1 alpha subcomplex subunit 5 [K03949]
* ndufa6 (128516009): NADH dehydrogenase (ubiquinone) 1 alpha subcomplex subunit 6 [K03950]
* ndufa7 (128530514): NADH dehydrogenase (ubiquinone) 1 alpha subcomplex subunit 7 [K03951]
* ndufa8 (128545376): NADH dehydrogenase (ubiquinone) 1 alpha subcomplex subunit 8 [K03952]
* ndufa9a (128531759): NADH dehydrogenase (ubiquinone) 1 alpha subcomplex subunit 9 [K03953]
* ndufa10 (128524647): NADH dehydrogenase (ubiquinone) 1 alpha subcomplex subunit 10 [K03954]
* ndufab1a (128506250): NADH dehydrogenase (ubiquinone) 1 alpha/beta subcomplex 1, acyl-carrier protein [K03955]
* ndufab1b (128544187): NADH dehydrogenase (ubiquinone) 1 alpha/beta subcomplex 1, acyl-carrier protein [K03955]
* ndufa11 (128543120): NADH dehydrogenase (ubiquinone) 1 alpha subcomplex subunit 11 [K03956]
* ndufb2 (128534408): NADH dehydrogenase (ubiquinone) 1 beta subcomplex subunit 2 [K03958]
* ndufb3 (128523836): NADH dehydrogenase (ubiquinone) 1 beta subcomplex subunit 3 [K03959]
* ndufb4 (128514480): NADH dehydrogenase (ubiquinone) 1 beta subcomplex subunit 4 [K03960]
* ndufb5 (128526756): NADH dehydrogenase (ubiquinone) 1 beta subcomplex subunit 5 [K03961]
* ndufb6 (128528503): NADH dehydrogenase (ubiquinone) 1 beta subcomplex subunit 6 [K03962]
* ndufb7 (128506226): NADH dehydrogenase (ubiquinone) 1 beta subcomplex subunit 7 [K03963]
* ndufb8 (128541742): NADH dehydrogenase (ubiquinone) 1 beta subcomplex subunit 8 [K03964]
* ndufb9 (128516588): NADH dehydrogenase (ubiquinone) 1 beta subcomplex subunit 9 [K03965]
* ndufb10 (128544639): NADH dehydrogenase (ubiquinone) 1 beta subcomplex subunit 10 [K03966]
* ndufc1 (128532108): NADH dehydrogenase (ubiquinone) 1 subunit C1 [K03967]
* ndufc2 (128532649): NADH dehydrogenase (ubiquinone) 1 subunit C2 [K03968]
* gpaa1 (128524533): GPI-anchor transamidase subunit GAA1 [K05289]
* pigk (128515109): GPI-anchor transamidase subunit K [K05290]
* pigs (128508089): GPI-anchor transamidase subunit S [K05291]
* pigt (128510488): GPI-anchor transamidase subunit T [K05292]
* pigu (128526341): GPI-anchor transamidase subunit U [K05293]
* 128526204: cytochrome c [K08738]
* b4galnt3b (128527929): beta-1,4-N-acetylgalactosaminyltransferase 3 [K09656; EC 2.4.1.244]
* b4galnt4a (128518066): beta-1,4-N-acetylgalactosaminyltransferase 4 [K09657; EC 2.4.1.244]
* b4galnt4b (128518775): beta-1,4-N-acetylgalactosaminyltransferase 4 [K09657; EC 2.4.1.244]
* 128527431: carbohydrate 4-sulfotransferase 8 [K09672; EC 2.8.2.-]
* 128527858: carbohydrate 4-sulfotransferase 8 [K09672; EC 2.8.2.-]
* si:ch211-269c21.2 (128531417): carbohydrate 4-sulfotransferase 8 [K09672; EC 2.8.2.-]
* chst10 (128506192): carbohydrate 3-sulfotransferase 10 [K09674; EC 2.8.2.-]
* b3gat2 (128528784): galactosylgalactosylxylosylprotein 3-beta-glucuronosyltransferase 2 [K10157; EC 2.4.1.135]
* ndufb11 (128530223): NADH dehydrogenase (ubiquinone) 1 beta subcomplex subunit 11 [K11351]
* ndufa12 (128534008): NADH dehydrogenase (ubiquinone) 1 alpha subcomplex subunit 12 [K11352]
* ndufa13 (128513136): NADH dehydrogenase (ubiquinone) 1 alpha subcomplex subunit 13 [K11353]
* pdhx (128505388): dihydrolipoamide dehydrogenase-binding protein of pyruvate dehydrogenase complex [K13997]
* 128510316: 6-phosphofructo-2-kinase / fructose-2,6-biphosphatase 1 [K19028; EC 2.7.1.105, 3.1.3.46]
* pfkfb1 (128510724): 6-phosphofructo-2-kinase / fructose-2,6-biphosphatase 1 [K19028; EC 2.7.1.105, 3.1.3.46]
* pfkfb2a (128510391): 6-phosphofructo-2-kinase / fructose-2,6-biphosphatase 2 [K19029; EC 2.7.1.105, 3.1.3.46]
* pfkfb2b (128511392): 6-phosphofructo-2-kinase / fructose-2,6-biphosphatase 2 [K19029; EC 2.7.1.105, 3.1.3.46]
* pfkfb4a (128511092): 6-phosphofructo-2-kinase / fructose-2,6-biphosphatase 4 [K19030; EC 2.7.1.105, 3.1.3.46]
* pfkfb4b (128526325): 6-phosphofructo-2-kinase / fructose-2,6-biphosphatase 4 [K19030; EC 2.7.1.105, 3.1.3.46]

Name of this pathway: Metabolic pathways - Clarias gariepinus (North African catfish)
KEGG pathway cgar01100

## Modules complete in this genome
* Steroid hormone biosynthesis, cholesterol => pregnenolone => progesterone (M00107)
* C21-Steroid hormone biosynthesis, progesterone => cortisol/cortisone (M00109)
* GABA (gamma-Aminobutyrate) shunt (M00027)
* Thyroid hormone biosynthesis, tyrosine => triiodothyronine/thyroxine (M00043)
* C10-C20 isoprenoid biosynthesis, non-plant eukaryotes (M00367)
* Methionine degradation (M00035)
* Ubiquinone biosynthesis, eukaryotes, 4-hydroxybenzoate + polyprenyl-PP => ubiquinone (M00128)
* Pyrimidine degradation, uracil => beta-alanine, thymine => 3-aminoisobutanoate (M00046)
* De novo purine biosynthesis, PRPP + glutamine => IMP (M00048)
* Adenine ribonucleotide biosynthesis, IMP => ADP,ATP (M00049)
* Guanine ribonucleotide biosynthesis, IMP => GDP,GTP (M00050)
* Pyrimidine ribonucleotide biosynthesis, UMP => UDP/UTP,CDP/CTP (M00052)
* Inositol phosphate metabolism, PI=> PIP2 => Ins(1,4,5)P3 => Ins(1,3,4,5)P4 (M00130)
* Inositol phosphate metabolism, Ins(1,3,4,5)P4 => Ins(1,3,4)P3 => myo-inositol (M00131)
* Inositol phosphate metabolism, Ins(1,3,4)P3 => phytate (M00132)
* Polyamine biosynthesis, arginine => ornithine => putrescine (M00134)
* Lysine degradation, lysine => saccharopine => acetoacetyl-CoA (M00032)
* Deoxyribonucleotide biosynthesis, ADP/GDP/CDP/UDP => dATP/dGTP/dCTP/dUTP (M00053)
* Methionine salvage pathway (M00034)
* Leucine degradation, leucine => acetoacetate + acetyl-CoA (M00036)
* beta-Oxidation, acyl-CoA synthesis (M00086)
* GABA biosynthesis, eukaryotes, putrescine => GABA (M00135)
* Lactosylceramide biosynthesis (M00066)
* C1-unit interconversion, eukaryotes (M00141)
* N-glycan precursor biosynthesis (M00055)
* Glycosaminoglycan biosynthesis, linkage tetrasaccharide (M00057)
* Glycosaminoglycan biosynthesis, chondroitin sulfate backbone (M00058)
* Glycosaminoglycan biosynthesis, heparan sulfate backbone (M00059)
* Cysteine biosynthesis, homocysteine + serine => cysteine (M00338)
* Melatonin biosynthesis, animals, tryptophan => serotonin => melatonin (M00037)
* Tryptophan metabolism, tryptophan => kynurenine => 2-aminomuconate (M00038)
* Catecholamine biosynthesis, tyrosine => dopamine => noradrenaline => adrenaline (M00042)
* Histidine degradation, histidine => N-formiminoglutamate => glutamate (M00045)
* Creatine pathway (M00047)
* NADH dehydrogenase (ubiquinone) Fe-S protein/flavoprotein complex, mitochondria (M00143)
* NADH dehydrogenase (ubiquinone) 1 alpha subcomplex (M00146)
* Succinate dehydrogenase (ubiquinone) (M00148)
* Citrate cycle, first carbon oxidation, oxaloacetate => 2-oxoglutarate (M00010)
* Citrate cycle, second carbon oxidation, 2-oxoglutarate => oxaloacetate (M00011)
* Glycolysis, core module involving three-carbon compounds (M00002)
* Gluconeogenesis, oxaloacetate => fructose-6P (M00003)
* Pentose phosphate pathway (Pentose phosphate cycle) (M00004)
* PRPP biosynthesis, ribose-5P => PRPP (M00005)
* Pentose phosphate pathway, oxidative phase, glucose-6P => ribulose-5P (M00006)
* Glycolysis (Embden-Meyerhof pathway), glucose => pyruvate (M00001)
* Fatty acid elongation in endoplasmic reticulum (M00415)
* Pentose phosphate pathway, non-oxidative phase, fructose-6P => ribose-5P (M00007)
* Cholecalciferol biosynthesis (M00103)
* Glucuronate pathway (uronate pathway) (M00014)
* Proline biosynthesis, glutamate => proline (M00015)
* Coenzyme A biosynthesis, pantothenate => CoA (M00120)
* C5 isoprenoid biosynthesis, mevalonate pathway (M00095)
* Acylglycerol degradation (M00098)
* Sphingosine biosynthesis (M00099)
* Cholesterol biosynthesis, FPP => cholesterol (M00101)
* Propanoyl-CoA metabolism, propanoyl-CoA => succinyl-CoA (M00741)
* Purine degradation, xanthine => urea (M00546)
* Cytochrome bc1 complex respiratory unit (M00151)
* UDP-Glc biosynthesis, Glc => UDP-Glc (M00549)
* Betaine biosynthesis, choline => betaine (M00555)
* Glycine cleavage system (M00621)
* Galactose degradation, Leloir pathway, galactose => alpha-D-glucose-1P (M00632)
* UDP-Gal biosynthesis, Gal => UDP-Gal (M00554)
* Sulfoglycolipids biosynthesis, ceramide/1-alkyl-2-acylglycerol => sulfatide/seminolipid (M00067)
* Glycosphingolipid biosynthesis, ganglio series, LacCer => GT3 (M00069)
* Glycosphingolipid biosynthesis, lacto-series, LacCer => Lc4Cer (M00070)
* Glycosphingolipid biosynthesis, neolacto-series, LacCer => nLc4Cer (M00071)
* N-glycosylation by oligosaccharyltransferase (M00072)
* N-glycan biosynthesis, complex type (M00075)
* Dermatan sulfate degradation (M00076)
* Chondroitin sulfate degradation (M00077)
* F-type ATPase, eukaryotes (M00158)
* V-type ATPase, eukaryotes (M00160)
* Heparan sulfate degradation (M00078)
* Keratan sulfate degradation (M00079)
* Fatty acid biosynthesis, initiation (M00082)
* Fatty acid biosynthesis, elongation (M00083)
* Pyruvate oxidation, pyruvate => acetyl-CoA (M00307)
* Fatty acid elongation in mitochondria (M00085)
* beta-Oxidation (M00087)
* Triacylglycerol biosynthesis (M00089)
* Phosphatidylcholine (PC) biosynthesis, choline => PC (M00090)
* Phosphatidylcholine (PC) biosynthesis, PE => PC (M00091)
* Phosphatidylethanolamine (PE) biosynthesis, ethanolamine => PE (M00092)
* Ceramide biosynthesis (M00094)
* beta-Oxidation, peroxisome, VLCFA (M00861)
* Heme biosynthesis, animals and fungi, glycine => heme (M00868)
* Tetrahydrobiopterin biosynthesis, GTP => BH4 (M00842)
* Glycogen degradation, glycogen => glucose-6P (M00855)
* Glycogen biosynthesis, glucose-1P => glycogen/starch (M00854)
* Lipoic acid biosynthesis, eukaryotes, octanoyl-ACP => dihydrolipoyl-H (M00882)
* Lipoic acid biosynthesis, animals and bacteria, octanoyl-ACP => dihydrolipoyl-H => dihydrolipoyl-E2 (M00883)
* Molybdenum cofactor biosynthesis, GTP => molybdenum cofactor (M00880)
* UDP-GlcNAc biosynthesis, eukaryotes, Fru-6P => UDP-GlcNAc (M00892)
* O-glycan biosynthesis, mannose type (core M3) (M00872)
* Pyrimidine deoxyribonucleotide biosynthesis, UDP => dTTP (M00938)
* Proline degradation, proline => glutamate (M00970)
* Proline metabolism (M00972)
* Guanine ribonucleotide degradation, GMP => Urate (M00959)
* CMP-Neu5Ac/Neu5Gc biosynthesis, animals, UDP-GlcNAc => CMP-Neu5Ac => CMP-Neu5Gc (M00955)
* Betaine metabolism, animals, betaine => glycine (M00974)
* Adenine ribonucleotide degradation, AMP => Urate (M00958)
* GPI-anchor remodeling (M00983)
* UDP-GlcNAc biosynthesis, GlcNAc => UDP-GlcNAc (M01003)
* GDP-Man biosynthesis, Man => GDP-Man (M01015)
* GDP-Man biosynthesis, Fru-6P => GDP-Man (M01000)
* C19-Steroid hormone biosynthesis, pregnenolone => testosterone => dihydrotestosterone (M00976)
